59561.26 (emmamglass/ProbioticsAndWomensHealth): Histidine metabolism
Organism: Trueperella bernardiae
10 reactions and 13 genes.
The model file names no subsystems; reactions are grouped by the subsystem or pathway that their identifiers have in BiGG, VMH, KEGG or MetaCyc, so a group may be only a fragment of its pathway.
The model names genes by KEGG entries, such as tpy:CQ11_00580. These are probably homologs, not this organism's own genes.

1. Phosphoribosyladenosine Triphosphate:Pyrophosphate Phosphoribosyltransferase, EC 2.4.2.17
   ATP + PRPP -> PPi + H+ + Phosphoribosyl-ATP  (cytosol)
   Genes: tpy:CQ11_00580

2. Phosphoribosyl-Atp Pyrophosphatase, EC 3.6.1.31
   Phosphoribosyl-ATP + H2O -> Phosphoribosyl-AMP + PPi + 2 H+  (cytosol)
   Genes: vff:VITFI_CDS0187 or tbw:NCTC13354_00113

3. 1-(5-phospho-D-ribosyl)-AMP 1,6-hydrolase, EC 3.5.4.19
   H2O + Phosphoribosyl-AMP <-> phosphoribosylformiminoaicar-phosphate  (cytosol)
   Genes: vff:VITFI_CDS0187 or tpy:CQ11_00310

4. 1-(5-Phosphoribosyl)-5-[(5-Phosphoribosylamino)Methylideneamino]Imidazole-4-Carboxamide Ketol-Isomerase, EC 5.3.1.16
   phosphoribosylformiminoaicar-phosphate <-> phosphoribulosylformimino-AICAR-phosphate  (cytosol)
   Genes: bkw:BkAM31D_20580

5. GLUTAMIDOTRANS-RXN, EC 2.4.2.-, 4.1.3.-, 4.3.2.10
   phosphoribulosylformimino-AICAR-phosphate + L-Glutamine -> D-erythro-imidazol-glycerol-phosphate + AICAR + L-Glutamate + H+  (cytosol)
   Genes: tpy:CQ11_00305 or rsy:RSUY_05230 or tpy:CQ11_02665

6. 5-Amino-2-oxopentanoate:2-oxoglutarate aminotransferase, EC 2.6.1.9
   imidazole acetol-phosphate + L-Glutamate <-> L-histidinol-phosphate + 2-Oxoglutarate  (cytosol)
   Genes: tpy:CQ11_02680 or tpy:CQ11_06770

7. HISTIDPHOS-RXN, EC 3.1.3.15
   H2O + L-histidinol-phosphate -> L-Histidinol + Phosphate  (cytosol)
   Genes: tpyo:X956_08195

8. Histidinol dehydrogenase, EC 1.1.1.23
   NAD + L-Histidinol <-> NADH + H+ + L-Histidinal  (cytosol)
   Genes: tpyo:X956_04990

9. Histidinal dehydrogenase, EC 1.1.1.23
   L-Histidinal + H2O + NAD <-> L-Histidine + NADH + 2 H+  (cytosol)
   Genes: tpyo:X956_04990

10. D-erythro-1-(Imidazol-4-yl)glycerol 3-phosphate hydro-lyase, EC 4.2.1.19
   D-erythro-imidazol-glycerol-phosphate -> H2O + imidazole acetol-phosphate  (cytosol)
   Genes: tpy:CQ11_02675

Genes: vff:VITFI_CDS0187, tbw:NCTC13354_00113, tpy:CQ11_00310, tpy:CQ11_00305, rsy:RSUY_05230, tpy:CQ11_02665, tpy:CQ11_02680, tpy:CQ11_06770, tpyo:X956_08195, bkw:BkAM31D_20580, tpy:CQ11_00580, tpy:CQ11_02675, tpyo:X956_04990